Central Metabolism in an organism or community that the file does not name
Subsystem of SRR9206217.asm1 (Gibbons-Lab/2021_microbiome_course_data), a genome-scale metabolic model of an organism or community that the file does not name. It holds 8 reactions and 12 genes.
The model file names no subsystems; reactions are grouped by the subsystem or pathway that their identifiers have in BiGG, VMH, KEGG or MetaCyc, so a group may be only a fragment of its pathway.

1. 1,3-propanediol dehydrogenase, EC 1.1.1.202
   3-Hydroxypropanal + H+ + NADH <=> 1,3-Propanediol + NAD+  (cytosol)
   Genes: k141_101_12

2. Glycerol-3-phosphate dehydrogenase (FAD), EC 1.1.5.3, 1.1.99.5
   FAD + Glycerol 3-phosphate <=> Dihydroxyacetone phosphate + FADH2  (cytosol)
   Genes: k141_40_18

3. Isobutyryl-CoA mutase, EC 5.4.99.13
   Butanoyl-CoA <=> Isobutyryl-CoA  (cytosol)
   Genes: k141_50_46

4. Inositol 2-dehydrogenase, EC 1.1.1.18
   Myo-Inositol + NAD+ => 2-Inosose + H+ + NADH  (cytosol)
   Genes: k141_41_2 or k141_43_111 or k141_68_102

5. 3-oxoacid CoA-transferase (Succinyl-CoA: acetoacetate), EC 2.8.3.5
   Acetoacetate + Succinyl-CoA <=> Acetoacetyl-CoA + Succinate  (cytosol)
   Genes: k141_135_4 or k141_88_49

6. Fumarate reductase / succinate dehydrogenase (irreversible) (periplasmic, membrane potential dissipating)
   2 H+ [periplasm] + Menaquinone 8 [cytosol] + Succinate [cytosol] => Fumarate [cytosol] + 2 H+ [cytosol] + Menaquinol 8 [cytosol]
   Genes: k141_43_53 and k141_43_54 and k141_43_55

7. Pyruvate,phosphate dikinase., EC 2.7.9.1
   ATP + Phosphate + Pyruvate => AMP + H+ + Phosphoenolpyruvate + Diphosphate  (cytosol)
   Genes: k141_126_7

8. Vinylacetyl-CoA Delta-isomerase, EC 5.3.3.3
   Vinylacetyl-CoA <=> Crotonoyl-CoA  (cytosol)